One subsystem of 1232428.0 (lanl/friendlyNets), a genome-scale metabolic model of Megasphaera massiliensis: 14 reactions and 17 genes.
The model file names no subsystems; reactions are grouped by the subsystem or pathway that their identifiers have in BiGG, VMH, KEGG or MetaCyc, so a group may be only a fragment of its pathway.

reaction | equation | compartment | EC | gene rule | PMID
ATP:D-xylulose 5-phosphotransferase | D-Lyxulose + ATP → D-Xylulose5-phosphate + ADP + H+ | cytosol | 2.7.1.17 | UBS53457.1 or UBS53245.1 | -
UTP:alpha-D-glucose-1-phosphate uridylyltransferase | UTP + Glucose-1-phosphate → PPi + UDP-glucose | cytosol | 2.7.7.9 | UBS53339.1 or UBS54022.1 | -
UDP-glucose:NAD+ 6-oxidoreductase | 2 NAD + UDP-glucose + H2O ⇌ 2 NADH + UDPglucuronate + 3 H+ | cytosol | 1.1.1.22 | UBS54070.1 | -
D-Galacturonate aldose-ketose-isomerase | D-Galacturonate ⇌ D-Tagaturonate | cytosol | 5.3.1.12 | UBS52869.1 | -
D-Altronate:NAD+ 3-oxidoreductase | D-Altronate + NAD ⇌ NADH + H+ + D-Tagaturonate | cytosol | 1.1.1.58 | UBS52858.1 or UBS52870.1 | -
D-Galacturonate aldose-ketose-isomerase | galacturonate ⇌ D-Tagaturonate | cytosol | 5.3.1.12 | UBS52869.1 | -
ATP:L-xylulose 1-phosphotransferase | L-Lyxulose + ATP → L-Xylulose 1-phosphate + ADP + H+ | cytosol | 2.7.1.5 | UBS54042.1 | -
D-altronate hydro-lyase (2-dehydro-3-deoxy-D-gluconate-forming) | D-Altronate → H2O + 2-keto-3-deoxygluconate | cytosol | 4.2.1.7 | UBS52859.1 or UBS52871.1 | -
2-Dehydro-3-deoxy-D-gluconate:NAD+ 5-oxidoreductase | 2-keto-3-deoxygluconate + NAD ⇌ 2,5-Diketo-3-deoxy-D-gluconate + NADH + H+ | cytosol | 1.1.1.125, 1.1.1.127 | UBS52985.1 | -
D-Mannonate:NAD+ 5-oxidoreductase | D-Mannonate + NAD ⇌ D-Fructuronate + NADH + H+ | cytosol | 1.1.1.57 | UBS52865.1 | -
D-glucuronate aldose-ketose-isomerase | Glucuronate ⇌ D-Fructuronate | cytosol | 5.3.1.12 | UBS52869.1 | -
L-Arabitol:NADP+ 1-oxidoreductase | L-Lyxitol + NADP ⇌ NADPH + H+ + L-Arabinose | cytosol | 1.1.1.21 | UBS53408.1 or UBS53409.1 | -
D-mannonate hydro-lyase | D-Mannonate → H2O + 2-keto-3-deoxygluconate | cytosol | 4.2.1.8 | UBS52850.1 | -
L-lyxose aldose-ketose-isomerase | L-Lyxulose ⇌ L-Lyxose | cytosol | 5.3.1.- | UBS54041.1 | -

Genes: UBS54070.1, UBS53457.1, UBS53245.1, UBS53339.1, UBS54022.1, UBS52985.1, UBS52869.1, UBS52858.1, UBS52870.1, UBS54042.1, UBS52859.1, UBS52871.1, UBS52865.1, UBS53408.1, UBS53409.1, UBS52850.1, UBS54041.1

Subsystem: Pentose and glucuronate interconversions